Thiamine metabolism in Latilactobacillus sakei
Subsystem of Lactobacillus sakei strain WiKim0063 (Tjmoutinho/Lactobacillus), a genome-scale metabolic model of Latilactobacillus sakei. It holds 7 reactions and 9 genes.
The model file names no subsystems; reactions are grouped by the subsystem or pathway that their identifiers have in BiGG, VMH, KEGG or MetaCyc, so a group may be only a fragment of its pathway.

1. ATP:thiamine diphosphotransferase (rxn00440_c), EC 2.7.6.2
   ATP + Thiamin <-> AMP + TPP + H+  (cytosol)
   Genes: 1599__SBML_DOT7SBML_DOT__peg_._248

2. ATP:thiamin-phosphate phosphotransferase (rxn00438_c), EC 2.7.4.16
   ATP + H+ + Thiamine phosphate <-> ADP + TPP  (cytosol)
   Genes: 1599__SBML_DOT7SBML_DOT__peg_._516

3. Thiamin hydrolase (rxn01537_c), EC 3.5.99.2
   H2O + Thiamin -> H+ + Toxopyrimidine + 4-Methyl-5--2-hydroxyethyl-thiazole  (cytosol)
   Genes: 1599__SBML_DOT7SBML_DOT__peg_._707 or 1599__SBML_DOT7SBML_DOT__peg_._1927

4. ATP:4-amino-5-hydroxymethyl-2-methylpyrimidine 5-phosphotransferase (rxn02484_c), EC 2.7.1.49
   ATP + Toxopyrimidine <-> ADP + H+ + 4-Amino-5-phosphomethyl-2-methylpyrimidine  (cytosol)
   Genes: 1599__SBML_DOT7SBML_DOT__peg_._1555 or 1599__SBML_DOT7SBML_DOT__peg_._594 or 1599__SBML_DOT7SBML_DOT__peg_._967

5. ATP:4-amino-2-methyl-5-phosphomethylpyrimidine phosphotransferase (rxn03108_c), EC 2.7.4.7
   ATP + H+ + 4-Amino-5-phosphomethyl-2-methylpyrimidine <-> ADP + 4-Amino-2-methyl-5-diphosphomethylpyrimidine  (cytosol)
   Genes: 1599__SBML_DOT7SBML_DOT__peg_._1555 or 1599__SBML_DOT7SBML_DOT__peg_._594 or 1599__SBML_DOT7SBML_DOT__peg_._967

6. 2-methyl-4-amino-5-hydroxymethylpyrimidine-diphosphate:4-methyl-5-(2-phosphoethyl)-thiazole 2-methyl-4-aminopyridine-5-methenyltransferase (rxn02305_c), EC 2.5.1.3
   4-Methyl-5--2-phosphoethyl-thiazole + 4-Amino-2-methyl-5-diphosphomethylpyrimidine <-> PPi + Thiamine phosphate  (cytosol)
   Genes: 1599__SBML_DOT7SBML_DOT__peg_._1554

7. ATP:4-methyl-5-(2-hydroxyethyl)-thiazole 2-phosphotransferase (rxn03075_c), EC 2.7.1.50
   ATP + 4-Methyl-5--2-hydroxyethyl-thiazole <-> ADP + H+ + 4-Methyl-5--2-phosphoethyl-thiazole  (cytosol)
   Genes: 1599__SBML_DOT7SBML_DOT__peg_._1556